# Cardiolipin Biosynthesis CL(a-13:0/i-12:0/a-25:0/a-25:0) (SMP0045351, PW046257)

Organism: Homo sapiens
Category: Disease

## Summary
Cardiolipin (CL) is an important component of the inner mitochondrial membrane where it constitutes about 20% of the total lipid composition. It is essential for the optimal function of numerous enzymes that are involved in mitochondrial energy metabolism. (Wikipedia) Cardiolipin biosynthesis occurs mainly in the mitochondria, but there also exists an alternative synthesis route for CDP-diacylglycerol that takes place in the endoplasmic reticulum. This second route may supplement this pathway. All membrane-localized enzymes are coloured dark green in the image. First, dihydroxyacetone phosphate (or glycerone phosphate) from glycolysis is used by the cytosolic enzyme glycerol-3-phosphate dehydrogenase [NAD(+)] to synthesize sn-glycerol 3-phosphate. Second, the mitochondrial outer membrane enzyme glycerol-3-phosphate acyltransferase esterifies an acyl-group to the sn-1 position of sn-glycerol 3-phosphate to form 1-acyl-sn-glycerol 3-phosphate (lysophosphatidic acid or LPA). Third, the enzyme 1-acyl-sn-glycerol-3-phosphate acyltransferase converts LPA into phosphatidic acid (PA or 1,2-diacyl-sn-glycerol 3-phosphate) by esterifying an acyl-group to the sn-2 position of the glycerol backbone. PA is then transferred to the inner mitochondrial membrane to continue cardiolipin synthesis. Fourth, magnesium-dependent phosphatidate cytidylyltransferase catalyzes the conversion of PA into CDP-diacylglycerol. Fifth, CDP-diacylglycerol--glycerol-3-phosphate 3-phosphatidyltransferase synthesizes phosphatidylglycerophosphate (PGP). Sixth, phosphatidylglycerophosphatase and protein-tyrosine phosphatase dephosphorylates PGP to form phosphatidylglycerol (PG). Last, cardiolipin synthase catalyzes the synthesis of cardiolipin by transferring a phosphatidyl group from a second CDP-diacylglycerol to PG. It requires a divalent metal cation cofactor. Newly synthesized cardiolipins undergo remodeling, a process carried out by the enzyme tafazzin. A mutated tafazzin gene disrupts this post-synthetic remodeling and causes Barth syndrome (BTHS), an X-linked human disease (PMID: 16973164). BTHS patients seem to lack acyl specificity and consequently, many potential cardiolipin species can exist (PMID: 16226238).

## Reactions
1. NADH + Dihydroxyacetone phosphate + Hydrogen Ion => NAD + Glycerol 3-phosphate; catalyst: Glycerol-3-phosphate dehydrogenase [NAD(+)], cytoplasmic (GPD1)
2. Anteisotridecanoyl-CoA + Glycerol 3-phosphate => Coenzyme A + LPA(a-13:0/0:0); catalyst: Glycerol-3-phosphate acyltransferase 1, mitochondrial (GPAM)
3. Isododecanoyl-CoA + LPA(a-13:0/0:0) => Coenzyme A + PA(a-13:0/i-12:0); catalyst: 1-acyl-sn-glycerol-3-phosphate acyltransferase epsilon (AGPAT5)
4. PA(a-13:0/i-12:0) + Cytidine triphosphate => CDP-DG(a-13:0/i-12:0) + Pyrophosphate; catalyst: Phosphatidate cytidylyltransferase 2 (CDS2); EC 2.7.7.41
5. CDP-DG(a-13:0/i-12:0) + Glycerol 3-phosphate => Cytidine monophosphate + PGP(a-13:0/i-12:0); catalyst: CDP-diacylglycerol--glycerol-3-phosphate 3-phosphatidyltransferase, mitochondrial (PGS1); EC 2.7.8.5
6. Water + PGP(a-13:0/i-12:0) => PG(a-13:0/i-12:0) + Phosphate; catalyst: Phosphatidylglycerophosphatase and protein-tyrosine phosphatase 1 (PTPMT1)
7. PG(a-13:0/i-12:0) + CDP-DG(a-25:0/a-25:0) => Cytidine monophosphate + CL(a-13:0/i-12:0/a-25:0/a-25:0); catalyst: Cardiolipin synthase (CRLS1)

## Linked pathways
Glycolysis via Dihydroxyacetone phosphate

## Proteins
Phosphatidate cytidylyltransferase 2 (CDS2, O95674); Cardiolipin synthase (CRLS1, Q9UJA2); CDP-diacylglycerol--glycerol-3-phosphate 3-phosphatidyltransferase, mitochondrial (PGS1, Q32NB8); Glycerol-3-phosphate acyltransferase 1, mitochondrial (GPAM, Q9HCL2); Glycerol-3-phosphate dehydrogenase [NAD(+)], cytoplasmic (GPD1, P21695); Phosphatidylglycerophosphatase and protein-tyrosine phosphatase 1 (PTPMT1, Q8WUK0); 1-acyl-sn-glycerol-3-phosphate acyltransferase epsilon (AGPAT5, Q9NUQ2)

## Metabolites
Anteisotridecanoyl-CoA; CDP-DG(a-13:0/i-12:0); CDP-DG(a-25:0/a-25:0); CL(a-13:0/i-12:0/a-25:0/a-25:0); Coenzyme A; Cytidine monophosphate; Cytidine triphosphate; Dihydroxyacetone phosphate; Glycerol 3-phosphate; Hydrogen Ion; Isododecanoyl-CoA; LPA(a-13:0/0:0); NAD; NADH; PA(a-13:0/i-12:0); PG(a-13:0/i-12:0); PGP(a-13:0/i-12:0); Phosphate; Pyrophosphate; Water

## References
PMID 16678169, PMID 21173190, PMID 22409430, PMID 18238778, PMID 16460752, PMID 24549054, PMID 7772607, PMID 14702039, PMID 17974005